Organism: Saccharomyces cerevisiae S288C
Source: YMDB

Proteins
Probable 1-acyl-sn-glycerol-3-phosphate acyltransferase (SLC1, YDL052C, P33333); Glycerol-3-phosphate O-acyltransferase 1 (GPT1, YBL011W, P32784); Glycerol-3-phosphate O-acyltransferase 2 (GPT2, YKR067W, P36148); Lysophospholipid acyltransferase (ALE1, YOR175C, Q08548); CDP-diacylglycerol--glycerol-3-phosphate 3-phosphatidyltransferase (PGS1, YCL004W, P25578); Phosphatidate cytidylyltransferase (CDS1, YBR029C, P38221); Cardiolipin synthase (CRD1, YDL142C, Q07560); Lipase 5 (TGL5, YOR081C, Q12043); Lipase 4 (TGL4, YKR089C, P36165); Phosphatidylglycerophosphatase GEP4, mitochondrial (GEP4, YHR100C, P38812); Taz1p (N1NWI7); Cld1p (N1P9W4); Mitochondrial distribution and morphology protein 35 (MDM35, YKL053C-A, O60200); Mitochondrial distribution and morphology protein 10 (MDM10, YAL010C, P18409); Maintenance of mitochondrial morphology protein 1 (MMM1, YLL006W, P41800); Mitochondrial distribution and morphology protein 34 (MDM34, YGL219C, P53083); Phosphatidate cytidylyltransferase, mitochondrial (TAM41, YGR046W, P53230); Protein UPS1, mitochondrial (UPS1, YLR193C, Q05776); Lysophosphatidic acid:oleoyl-CoA acyltransferase 1 (LOA1, YPR139C, Q06508); Mitochondrial distribution and morphology protein 12 (MDM12, YOL009C, Q92328)

Metabolites
Coenzyme A; Glycerol 3-phosphate; Pyrophosphate; LPA(16:0/0:0); Cytidine triphosphate; Palmityl-CoA; Dihydroxyacetone phosphate; Cytidine monophosphate; NADPH; NADP; hexadec-2-enoyl-CoA; palmitoyl-CoA; hydron; water; phosphate; PA(16:0/16:1(9Z)); CL(10:0/14:1(9Z)/16:0/20:0); 1-MLCL(0:0/10:0/14:1(9Z)/16:0); 2-MLCL(10:0/14:1(9Z)/16:0/0:0); CDP-DG(10:0/14:1(9Z)); CDP-DG(16:0/20:0); PA(10:0/14:1(9Z)); PGP(16:0/16:0); PG(16:0/16:0); Glycerone phosphate

Reactions of these enzymes among the pathway's metabolites
1. PA(10:0/14:1(9Z)) + Hydrogen Ion + Cytidine triphosphate => Pyrophosphate + CDP-DG(10:0/14:1(9Z)); enzyme: Phosphatidate cytidylyltransferase (CDS1), Phosphatidate cytidylyltransferase, mitochondrial (TAM41)
2. CDP-DG(10:0/14:1(9Z)) + Glycerol 3-phosphate => PGP(16:0/16:0) + Hydrogen Ion + Cytidine monophosphate; enzyme: CDP-diacylglycerol--glycerol-3-phosphate 3-phosphatidyltransferase (PGS1)
3. PGP(16:0/16:0) + water => phosphate + PG(16:0/16:0); enzyme: Phosphatidylglycerophosphatase GEP4, mitochondrial (GEP4)
4. PG(16:0/16:0) + CDP-DG(16:0/20:0) => Cytidine monophosphate + Hydrogen Ion + CL(10:0/14:1(9Z)/16:0/20:0); enzyme: Cardiolipin synthase (CRD1)
5. CL(10:0/14:1(9Z)/16:0/20:0) => 1-MLCL(0:0/10:0/14:1(9Z)/16:0); enzyme: Cld1p (N1P9W4)
6. 2-MLCL(10:0/14:1(9Z)/16:0/0:0) => CL(10:0/14:1(9Z)/16:0/20:0); enzyme: Taz1p (N1NWI7)

Pathway: Cardiolipin Biosynthesis CL(10:0/14:1(9Z)/16:0/20:0) (PW004565)